SRR9205633.asm1 (Gibbons-Lab/2021_microbiome_course_data), a genome-scale metabolic model of an organism or community that the file does not name: subsystems with one or two reactions
The model file names no subsystems; reactions are grouped by the subsystem or pathway that their identifiers have in BiGG, VMH, KEGG or MetaCyc, so a group may be only a fragment of its pathway.

1 2 Propanediol Catabolism
1. R Propane 1 2 diol dehydratase
   (R)-Propane-1,2-diol → H2O + Propanal  (cytosol)

Alternate Carbon
1. 1,3-propanediol dehydrogenase
   H+ + L-Lactaldehyde + NADPH ⇌ 1,3-Propanediol + NADP+  (cytosol)
   Genes: k141_14_82

Pantothenate and CoA biosynthesis
1. 2-dehydropantoate formaldehyde-lyase (3-methyl-2-oxobutanoate-forming), EC 2.1.2.11, 4.1.2.12
   2-Dehydropantoate ⇌ 3-Methyl-2-oxobutanoate + Formaldehyde  (cytosol)
   Genes: k141_15_130
2. Pantoate---beta-alanine ligase, EC 6.3.2.1
   Beta-Alanine + ATP + (R)-Pantoate → AMP + H+ + (R)-Pantothenate + Diphosphate  (cytosol)
   Genes: k141_10_100

Ubiquinone and other terpenoid-quinone biosynthesis
1. 2 succinyl 6 hydroxy 2 4 cyclohexadiene 1 carboxylate synthase, EC 2.2.1.9, 2.5.1.64, 4.1.1.71, 4.1.3.-, 4.2.99.20
   2-Oxoglutarate + H+ + Isochorismate ⇌ 2-Succinyl-6-hydroxy-2,4-cyclohexadiene-1-carboxylate + CO2 + Pyruvate  (cytosol)
   Genes: k141_43_138
2. R05611
   All-trans-Heptaprenyl diphosphate + Isopentenyl diphosphate → All-trans-Octaprenyl diphosphate + Diphosphate  (cytosol)
   Genes: k141_17_17

Pentose and glucuronate interconversions
1. Alpha-N-arabinofuranosidase
   Alpha-L-Arabinan (3 subunits) + 2 H2O → 3 L-Arabinose  (extracellular space)
   Genes: k141_36_138
2. Arabinose reductase, EC 1.1.1.2, 1.1.1.21
   L-Arabinose + H+ + NADPH → L Arabinitol + NADP+  (cytosol)
   Genes: k141_15_218 or k141_27_538 or k141_7_21

Amino acid metabolism: Valine, Leucine and Isoleucine biosynthesis
1. Acetolactate synthase (step 2)
   2-(alpha-Hydroxyethyl)thiamine diphosphate + Pyruvate → (S)-2-Acetolactate + Thiamine diphosphate  (cytosol)
   Genes: k141_30_69 or k141_54_295

Alternate Carbon, Butanediol Metabolism
1. Acetoin dehydrogenase
   R Acetoin + CoA + NAD+ → Acetaldehyde + Acetyl-CoA + H+ + NADH  (cytosol)
   Genes: k141_30_66 and k141_30_69

Vitamins & Cofactor Biosynthesis
1. MNXR85327, EC 3.5.1.90
   Adenosyl cobinamide + H2O ⇌ Adenosyl-cobyric acid + 1-Aminopropan-2-ol  (cytosol)
   Genes: k141_7_6

aminophosphonate metabolism
1. 2 aminoethylphosphonate pyruvate transaminase, EC 2.6.1.37
   2-Aminoethylphosphonate + Pyruvate → Phosphonoacetaldehyde + L-Alanine + H+  (cytosol)
   Genes: k141_54_231 or (k141_15_561 and k141_54_231)
2. Phosphonoacetaldehyde hydrolase, EC 3.11.1.1
   Phosphonoacetaldehyde + H2O → Acetaldehyde + Phosphate  (cytosol)
   Genes: k141_54_231 or k141_54_232 or k141_54_345

Phosphonate and phosphinate metabolism
1. 2 aminoethylphosphonate pyruvate transaminase
   2-Aminoethylphosphonate + Pyruvate ⇌ L-Alanine + Phosphonoacetaldehyde + H+  (cytosol)
   Genes: k141_54_231
2. Phosphonoacetaldehyde hydrolase
   H2O + Phosphonoacetaldehyde → Acetaldehyde + Phosphate  (cytosol)
   Genes: k141_54_232

Coenzymes and prosthetic groups
1. 4 amino 5 hydroxymethyl 2 methylpyrimidine synthetase
   5-amino-1-(5-phospho-D-ribosyl)imidazole + H2O → 4-Amino-5-hydroxymethyl-2-methylpyrimidine + Glycolaldehyde + 0.5 O2 + Phosphate  (cytosol)
   Genes: k141_14_192
2. Biotin synthase, EC 2.8.1.6
   Dethiobiotin + 2 Sulfur → Biotin + Hydrogen sulfide  (cytosol)
   Genes: k141_30_52

Amino acid metabolism: Cysteine and Methionine metabolism
1. O-aceytlhomoserine thiol lyase
   O Acetyl L homoserine + Hydrogen sulfide → Acetate + L-Homocysteine + H+  (cytosol)
   Genes: k141_43_103

Purine metabolism (De novo)
1. Phosphoribosylaminoimidazole carboxylase  ATP dependent
   5-amino-1-(5-phospho-D-ribosyl)imidazole + ATP + CO2 + H2O → 5-amino-1-(5-phospho-D-ribosyl)imidazole-4-carboxylate + ADP + 2 H+ + Phosphate  (cytosol)
   Genes: k141_37_30
2. Phosphoribosylamine---glycine ligase, EC 6.3.4.13
   ATP + Glycine + 5-Phospho-beta-D-ribosylamine ⇌ ADP + N1-(5-Phospho-D-ribosyl)glycinamide + H+ + Phosphate  (cytosol)
   Genes: k141_17_25

IMP Biosynthesis
1. Phosphoribosylaminoimidazole carboxylase, EC 4.1.1.21
   5-amino-1-(5-phospho-D-ribosyl)imidazole + CO2 ⇌ 5-amino-1-(5-phospho-D-ribosyl)imidazole-4-carboxylate + H+  (cytosol)
   Genes: k141_37_30 or (k141_15_123 and k141_37_30)

Glycerolipid metabolism
1. Alcohol dehydrogenase  glycerol  NADP, EC 1.1.1.2, 1.1.1.21, 1.1.1.372, 1.1.1.72
   D-Glyceraldehyde + H+ + NADPH ⇌ Glycerol + NADP+  (cytosol)
   Genes: k141_15_198 or k141_15_218 or k141_27_21 or k141_27_538 or k141_7_21

Ubiquinone Biosynthesis
1. S-adenosylmethione:2-demthylmenaquinone methyltransferase (menaquinone 8)
   2-Demethylmenaquinone 8 + S-Adenosyl-L-methionine + H+ → S-Adenosyl-L-homocysteine + Menaquinol 8  (cytosol)
   Genes: k141_27_615

beta-Alanine metabolism
1. Nalpha-(beta-alanyl)-L-histidine hydrolase IR
   L-Carnosine + H2O → Beta-Alanine + L-Histidine  (cytosol)
   Genes: k141_36_317
2. B alanine pyruvate aminotransferase, EC 2.6.1.18
   Beta-Alanine + Pyruvate ⇌ L-Alanine + Malonate semialdehyde  (cytosol)
   Genes: k141_30_52

Sulfur metabolism
1. Adenosine 5'-phosphosulfate reductase;, EC 1.8.4.10
   Adenosine 5'-phosphosulfate + Reduced thioredoxin → AMP + 2 H+ + Sulfite + Oxidized thioredoxin  (cytosol)
   Genes: k141_27_427 or k141_36_250
2. Metanesulfonate reductase  NADPH2, EC 1.8.2.2
   Methanethiol + 3 H2O + 3 NADP+ ⇌ 4 H+ + Methanesulfonate + 3 NADPH  (cytosol)

ARG transport
1. Arginine/ornithine antiporter
   L-Arginine [extracellular space] + Ornithine [cytosol] ⇌ L-Arginine [cytosol] + Ornithine [extracellular space]
   Genes: k141_27_393

Alanine, aspartate and glutamate metabolism
1. Aspartate 4-decarboxylase, EC 4.1.1.12
   L-Aspartate + H+ → L-Alanine + CO2  (cytosol)
   Genes: k141_47_9

Cell Envelope Biosynthesis, Cellulose Metabolism
1. Beta glucosidase  periplasmic
   Cellobiose + H2O → 2 D-Glucose  (periplasm)
   Genes: k141_37_39

Alternate Carbon and Nitrogen source, Nucleotide Metabolism
1. Beta ureidopropionase
   3-Ureidoisobutyrate + H2O + 2 H+ → L-3-Amino-isobutanoate + CO2 + Ammonium  (cytosol)

ROS Detoxification
1. Catalase, EC 1.11.1.21, 1.11.1.6
   2 Hydrogen peroxide → 2 H2O + O2  (cytosol)
   Genes: k141_43_199
2. Superoxide dismutase, EC 1.15.1.1
   2 H+ + 2 Superoxide anion → Hydrogen peroxide + O2  (cytosol)
   Genes: k141_14_196

Other Amino Acid Metabolism
1. Choline dehydrogenase, EC 1.1.1.1
   Choline + NAD+ → Betaine aldehyde + H+ + NADH  (cytosol)
   Genes: k141_27_21

Other function
1. Choline dehydrogenase  FAD dependent, EC 1.1.99.1
   Choline + FAD → Betaine aldehyde + FADH2  (cytosol)
   Genes: k141_27_21

Alternate Carbon and Nitrogen source, Amines and Polyamines Metabolism
1. CHOLINE-SULFATASE-RXN, EC 3.1.6.6
   Choline sulfate + H2O → Choline + H+ + Sulfate  (cytosol)
   Genes: k141_6_8

Alternate Carbon and Nitrogen source, D Amino acids Metabolism
1. D Amino acid dehydrogenase  D met
   FAD + H2O + D-Methionine → 2-keto-4-methylthiobutyrate + FADH2 + Ammonium  (cytosol)

Pyrimidine Biosynthesis
1. Dihydoorotic acid dehydrogenase, EC 1.3.1.14
   NADH + Orotate + H+ → (S)-Dihydroorotate + NAD+  (cytosol)
   Genes: k141_14_293

Alternate Carbon, Ascorbate and Aldarate Metabolism
1. 2 5 diketo D gluconate reductase
   2,5-diketo-D-gluconate + H+ + NADPH → 2-Dehydro-D-gluconate + NADP+  (cytosol)

Methionine Salvage
1. Enolase-phosphatase E1, EC 3.1.3.77
   2,3-diketo-5-methylthio-1-phosphopentane + H2O → 1,2-Dihydroxy-5-(methylthio)pent-1-en-3-one + Phosphate  (cytosol)

Energy Metabolism
1. Menaquinone:FAD oxidoreductase
   FADH2 + Menaquinone 8 → FAD + Menaquinol 8  (cytosol)
   Genes: k141_19_27 or (k141_19_26 and k141_19_27)

Oxidoreduction of electron transfer metabolites
1. FNRR3
   Oxidized ferredoxin + Hydrogen → Reduced ferredoxin + 2 H+  (cytosol)
   Genes: k141_54_400
2. Succinyl-coA reductase (NADPH), EC 1.2.1.76
   H+ + NADPH + Succinyl-CoA ⇌ CoA + NADP+ + Succinic semialdehyde  (cytosol)

Cholesterol metabolism
1. Farnesyltranstransferase, EC 2.5.1.29
   Farnesyl diphosphate + Isopentenyl diphosphate → Geranylgeranyl diphosphate + Diphosphate  (cytosol)
   Genes: k141_17_17 or k141_27_247 or k141_54_278

Vitamin B12 and protoheme metabolism
1. GDOCBIK
   Adenosyl cobinamide + GTP ⇌ Adenosyl cobinamide phosphate + GDP + H+  (cytosol)
   Genes: k141_14_255

Glucan Metabolism
1. Glucan hydrolysis by beta-1,4- and beta-1,3 glucosidase
   Beta-1,3/1,4-glucan (Barley, n=4, Glc beta1->3,4 Glc) + 3 H2O → 4 D-Glucose  (cytosol)
   Genes: k141_27_547 or k141_54_352
2. Glucan hydrolysis by beta-1,4- and beta-1,3 glucosidase
   Beta-1,3/1,4-glucan (Barley, n=6, Glc beta1->3,4 Glc) + 5 H2O → 6 D-Glucose  (cytosol)
   Genes: k141_27_547 or k141_54_352

Putative Transporters
1. 4-aminobutyrate/glutamate antiport
   4-Aminobutanoate [cytosol] + L-Glutamate [extracellular space] ⇌ 4-Aminobutanoate [extracellular space] + L-Glutamate [cytosol]
   Genes: k141_27_266

Photorespiration/Glyoxylate Degredation
1. Gylcine dehydrogenase (deamidating)
   Glyoxylate + H+ + NADH + Ammonium → Glycine + H2O + NAD+  (cytosol)
   Genes: k141_43_35

Calvin cycle/Pentose phosphate pathway
1. Glyoxalase I; Ni-dependent, EC 4.4.1.5
   (R)-S-Lactoylglutathione ⇌ Reduced glutathione + Methylglyoxal  (cytosol)
   Genes: k141_43_59
2. Phosphoketolase (fructose-6-phosphate utilizing)
   D-Fructose 6-phosphate + Phosphate → Acetyl phosphate + D-Erythrose 4-phosphate + H2O  (cytosol)

Glutathione metabolism
1. Glutathione peroxidase, EC 1.11.1.9
   2 Reduced glutathione + Hydrogen peroxide → Oxidized glutathione + 2 H2O  (extracellular space)
   Genes: k141_54_394
2. Glutathione peridoxase, EC 1.11.1.9
   2 Reduced glutathione + Hydrogen peroxide → Oxidized glutathione + 2 H2O  (cytosol)
   Genes: k141_14_387 or k141_43_186 or k141_54_394

Nitrite metabolism
1. Hydroxylamine reductase, EC 1.7.1.10, 1.7.99.1
   2 H+ + Hydroxylamine + NADH ⇌ H2O + NAD+ + Ammonium  (cytosol)
   Genes: k141_15_144
2. NTRARz
   Nitrate + Reduced thioredoxin → H2O + Nitrite + Oxidized thioredoxin  (cytosol)
   Genes: k141_14_387

Teichoic acid biosynthesis
1. Trans-hexaprenyltranstransferase, EC 2.5.1.-
   All trans Hexaprenyl diphosphate + Isopentenyl diphosphate → All-trans-Heptaprenyl diphosphate + Diphosphate  (cytosol)
   Genes: k141_17_17

Sulfite metabolism
1. 3-Mercaptopyruvate:Cyanide Sulfurtransferase
   Mercaptopyruvate + Sulfite → Pyruvate + Thiosulfate  (cytosol)

Citrate cycle (TCA cycle)
1. Isocitrate dehydrogenase (NAD), EC 1.1.1.286, 1.1.1.41
   Isocitrate + NAD+ ⇌ 2-Oxoglutarate + CO2 + NADH  (cytosol)
   Genes: k141_54_287

Stickland Reaction
1. Branched-chain-amino-acid transaminase
   (S)-3-Methyl-2-oxopentanoate + L-Glutamate ⇌ 2-Oxoglutarate + L-Isoleucine  (cytosol)
   Genes: k141_46_128
2. VOR2bE
   3-Methyl-2-oxobutanoate + CoA + Oxidized ferredoxin → CO2 + Reduced ferredoxin + H+ + Isobutyryl-CoA  (cytosol)
   Genes: k141_30_85

Fatty acid elongation
1. B-ketoacyl synthetase (palmitate, n-C16:0), EC 2.3.1.41, 2.3.1.85
   Acetyl-CoA + 20 H+ + 7 Malonyl CoA + 14 NADPH → 7 CO2 + 8 CoA + 6 H2O + Hexadecanoate (n-C16:0) + 14 NADP+  (cytosol)
   Genes: (k141_20_19 and k141_32_55) or (k141_14_395 and k141_32_55 and k141_48_17) or (k141_14_395 and k141_20_19 and k141_27_605 and k141_32_55 and k141_48_17)

Channel-type facilitator
1. Potassium transport out via proton antiport
   H+ [extracellular space] + Potassium [cytosol] → H+ [cytosol] + Potassium [extracellular space]
   Genes: k141_27_565
2. Cation Diffusion Facilitator (Cdf) Tcdb:2.A.4.2.3
   Zinc [extracellular space] → Zinc [cytosol]
   Genes: k141_23_56 or k141_27_52 or k141_43_180 or k141_54_120

Respiratory chain
1. LDH D1
   D-Lactate + Menaquinone 6 → Menaquinol 6 + Pyruvate  (cytosol)
   Genes: k141_27_174
2. NDH 1
   3 H+ [cytosol] + Menaquinone 6 [cytosol] + NADPH [cytosol] → 2 H+ [extracellular space] + Menaquinol 6 [cytosol] + NADP+ [cytosol]
   Genes: k141_27_563 and k141_27_564 and k141_27_565 and k141_27_569 and k141_27_571 and k141_27_572

Laminarine Metabolism
1. Laminaribiase
   H2O + Laminaribiose → 2 D-Glucose  (cytosol)
   Genes: k141_27_547 or k141_54_352

Membrane Metabolism
1. MCBTS3
   ATP + (R)-3-Hydroxybutanoate + 2 L-Lysine + 2 NADP+ + 3.5 O2 + Octanoyl-CoA (n-C8:0CoA) + Salicylate + L-Serine → ADP + Carboxymycobactin T (R=8 carbon, final carbon is carboxyl group) + CO2 + CoA + 5 H2O + 2 H+ + 2 NADPH + Phosphate  (cytosol)
   Genes: k141_14_395 and k141_36_353 and k141_36_81

Photosynthesis
1. Mehler reaction, EC 1.6.3.2
   H+ + NADPH + 0.5 O2 → H2O + NADP+  (cytosol)
   Genes: k141_10_120

Cofactor and Prosthetic Group Biosynthesis, Terpenoid backbone biosynthesis
1. 2-C-methyl-D-erythritol 4-phosphate cytidylyltransferase
   2-C-methyl-D-erythritol 4-phosphate + CTP + H+ → 4-(cytidine 5'-diphospho)-2-C-methyl-D-erythritol + Diphosphate  (cytosol)
   Genes: k141_51_34

Cell Wall/Membrane/Envelope Metabolism
1. Myo-inositol 1-phosphatase
   H2O + 1D-myo-Inositol 1-phosphate → Myo-Inositol + Phosphate  (cytosol)
   Genes: k141_37_56
2. UDP-N-acetylglucosamine 1-carboxyvinyltransferase
   Phosphoenolpyruvate + UDP-N-acetyl-D-glucosamine → Phosphate + UDP-N-acetyl-3-O-(1-carboxyvinyl)-D-glucosamine  (cytosol)
   Genes: k141_54_238

Inositol phosphate metabolism
1. Myo Inositol 1 phosphate synthase, EC 5.5.1.4
   D-Glucose 6-phosphate → 1D-myo-Inositol 1-phosphate  (cytosol)
   Genes: k141_19_42

Cofactor biosynthesis: Folate biosynthesis
1. 5, 10 methylenetetrahydrofolate reductase NADPH, EC 1.5.1.20
   2 H+ + 5,10-Methylenetetrahydrofolate + NADPH → 5-Methyltetrahydrofolate + NADP+  (cytosol)
   Genes: k141_36_275 or k141_48_41

Other
1. Ammomnium proton dissociation
   H+ + Ammonia ⇌ Ammonium  (cytosol)
   Genes: none (spontaneous)

Biomass and maintenance functions
1. Nucleoside-triphosphatase (ATP), EC 3.6.1.15, 3.6.1.3, 3.6.1.5, 3.6.1.8, 3.6.3.1, 3.6.3.10, 3.6.3.11, 3.6.3.12, 3.6.3.14, 3.6.3.15, 3.6.3.16, 3.6.3.17, 3.6.3.18, 3.6.3.19, 3.6.3.2, 3.6.3.20, 3.6.3.21, 3.6.3.22, 3.6.3.23, 3.6.3.24, 3.6.3.25, 3.6.3.26, 3.6.3.27, 3.6.3.28, 3.6.3.29, 3.6.3.3, 3.6.3.30, 3.6.3.31, 3.6.3.32, 3.6.3.33, 3.6.3.34, 3.6.3.35, 3.6.3.36, 3.6.3.37, 3.6.3.38, 3.6.3.39, 3.6.3.4, 3.6.3.40, 3.6.3.41, 3.6.3.42, 3.6.3.43, 3.6.3.44, 3.6.3.46, 3.6.3.47, 3.6.3.48, 3.6.3.49, 3.6.3.5, 3.6.3.50, 3.6.3.51, 3.6.3.52, 3.6.3.53, 3.6.3.54, 3.6.3.6, 3.6.3.7, 3.6.3.8, 3.6.3.9, 3.6.4.1, 3.6.4.10, 3.6.4.11, 3.6.4.12, 3.6.4.13, 3.6.4.2, 3.6.4.3, 3.6.4.4, 3.6.4.5, 3.6.4.6, 3.6.4.7, 3.6.4.8, 3.6.4.9
   ATP + H2O → ADP + H+ + Phosphate  (cytosol)
   Genes: k141_27_405 or k141_43_219
2. ATP maintenance requirement, EC 3.6.1.15, 3.6.1.3, 3.6.1.5
   ATP + H2O → ADP + H+ + Phosphate  (cytosol)

Porphyrin and chlorophyll metabolism
1. PC2DHG
   Dihydrosirohydrochlorin + NADP+ → H+ + NADPH + Sirohydrochlorin  (cytosol)
   Genes: k141_14_203

Gluconeogenesis
1. Pyruvate dehydrogenase (lipoamide), EC 1.2.4.1
   H+ + Lipoamide + Pyruvate → S-Acetyldihydrolipoamide + CO2  (cytosol)
   Genes: k141_30_68
2. Pyruvate dehydrogenase (dihydrolipoamide) reversible, EC 2.3.1.12, 2.3.1.168
   S-Acetyldihydrolipoamide + CoA ⇌ Acetyl-CoA + Dihydrolipoamide  (cytosol)
   Genes: k141_30_68

Aromatic Compounds Degradation, Phenylacetyl CoA Catabolom
1. Phenethylamine pqq  oxidoreductase  deaminating
   H2O + Phenethylamine + Pyrroloquinoline-quinone → Ammonium + Phenylacetaldehyde + Reduced pyrroloquinoline-quinone  (periplasm)

Inorganic polyphosphates metabolism
1. Polyphosphate utilization  GDP dependent
   47 GDP + Polyphosphate 50 → 47 GTP + Inorganic triphosphate  (cytosol)
   Genes: k141_14_84
2. Polyphosphate kinase  PolyP synthesis
   47 ATP + Inorganic triphosphate ⇌ 47 ADP + Polyphosphate 50  (cytosol)
   Genes: k141_14_84

CoA Biosynthesis
1. 4'-Phosphopantothenate:L-cysteine ligase, EC 6.3.2.5
   D-4'-Phosphopantothenate + ATP + L-Cysteine → N-((R)-4-Phosphopantothenoyl)-L-cysteine + AMP + H+ + Diphosphate  (cytosol)
   Genes: k141_36_99

Translation
1. Pseudouridylate synthase
   Alpha-D-Ribose 5-phosphate + Uracil → H2O + Pseudouridine 5 phosphate  (cytosol)
   Genes: k141_14_183 or k141_27_232

Vitamin B6 metabolism
1. Pyridoxine oxidase, EC 1.1.3.12, 1.4.3.5
   O2 + Pyridoxine → Hydrogen peroxide + Pyridoxal  (cytosol)
   Genes: k141_43_56
2. Pyridoxine:NADP+ 4-oxidoreductase, EC 1.1.1.65
   H+ + NADPH + Pyridoxal → NADP+ + Pyridoxine  (cytosol)
   Genes: k141_15_198

Pyridoxine Metabolism
1. Pyridoxal oxidase, EC 1.4.3.5
   2 Hydrogen peroxide + Pyridoxamine → 2 H2O + Ammonium + 0.5 O2 + Pyridoxal  (cytosol)
   Genes: k141_43_56

Raffinose Metabolism
1. Raffinose hydrolyzing enzyme, EC 3.2.1.26
   H2O + Raffinose → D-Fructose + Melibiose  (cytosol)
   Genes: k141_23_85

Alternate Carbon source
1. Raffinose hydrolase, EC 3.2.1.26
   H2O + Raffinose → D-Fructose + Melibiose  (periplasm)
   Genes: k141_23_85

Glycogen and sucrose metabolism
1. Sucrose phosphate synthase, EC 2.4.1.14
   D-Fructose 6-phosphate + UDPglucose → H+ + Sucrose 6-phosphate + UDP  (cytosol)
   Genes: k141_10_104

FUM transport
1. Succinate:fumarate antiporter
   Fumarate [extracellular space] + Succinate [cytosol] ⇌ Fumarate [cytosol] + Succinate [extracellular space]
   Genes: k141_8_52

Thiamin Biosynthesis
1. THZSN
   L-Cysteine + 1-deoxy-D-xylulose + L-Tyrosine → 4-Hydroxy-benzyl alcohol + 4-Methyl-5-(2-hydroxyethyl)-thiazole + CO2 + H2O + 2 H+ + Ammonium + Pyruvate  (cytosol)
   Genes: k141_14_189

Tryptophan metabolism
1. Tryptophan transaminase, EC 2.6.1.27
   2-Oxoglutarate + L-Tryptophan ⇌ L-Glutamate + Indolepyruvate  (cytosol)
   Genes: k141_27_322 or k141_30_38

Aminosugar metabolism
1. UDP-N-acetyl-D-glucosamine 2-epimerase (Hydrolysis), EC 3.2.1.183, 5.1.3.14, 5.1.3.7
   H2O + UDP-N-acetyl-D-glucosamine ⇌ N-Acetyl-D-mannosamine + H+ + UDP  (cytosol)
   Genes: k141_10_13 or k141_10_5 or k141_14_142 or k141_15_427 or k141_16_87
2. UDP-N-acetylglucosamine 4-epimerase, EC 5.1.3.2, 5.1.3.7
   UDP-N-acetyl-D-glucosamine ⇌ UDP-N-acetyl-D-galactosamine  (cytosol)
   Genes: k141_14_142 or k141_14_163 or k141_27_532